De Novo Triacylglycerol Biosynthesis TG(a-25:0/18:0/a-21:0) (SMP0146821, PW148490)

Organism: Mus musculus
Category: Metabolite Pathway / Metabolic
Propagated by homology from PW039858

Summary:
A triglyceride (TG, triacylglycerol, TAG, or triacylglyceride) is an ester derived from glycerol and three fatty acids. Triglycerides are the main constituents of body fat in humans and other animals, as well as vegetable fat. They are also present in the blood to enable the bidirectional transference of adipose fat and blood glucose from the liver, and are a major component of human skin oils. (Wikipedia) De novo biosynthesis of triglycerides is also known as the phosphatidic acid pathway, and it is mainly associated with the liver and adipose tissue. All membrane-localized enzymes are coloured dark green in the image. First, dihydroxyacetone phosphate (or glycerone phosphate) from glycolysis is used by the cytosolic enzyme glycerol-3-phosphate dehydrogenase [NAD(+)] to synthesize sn-glycerol 3-phosphate. Second, the mitochondrial outer membrane enzyme glycerol-3-phosphate acyltransferase esterifies an acyl-group to the sn-1 position of sn-glycerol 3-phosphate to form 1-acyl-sn-glycerol 3-phosphate (lysophosphatidic acid or LPA). The next three steps are localized to the endoplasmic reticulum membrane. The enzyme 1-acyl-sn-glycerol-3-phosphate acyltransferase converts LPA into phosphatidic acid (1,2-diacyl-sn-glycerol 3-phosphate) by esterifying an acyl-group to the sn-2 position of the glycerol backbone. Next, magnesium-dependent phosphatidate phosphatase catalyzes the conversion of phosphatidic acid into diacylglycerol. Last, the enzyme diacylglycerol O-acyltransferase synthesizes triacylglycerol from diacylglycerol and a fatty acyl-CoA.

Reactions among these elements:
1. Dihydroxyacetone phosphate + NADH => Glycerol 3-phosphate + NAD; catalyst: Glycerol-3-phosphate dehydrogenase [NAD(+)], cytoplasmic (Gpd1)
2. Anteisopentacosanoyl-CoA + Glycerol 3-phosphate => Coenzyme A + LysoPA(a-25:0/0:0); catalyst: Glycerol-3-phosphate acyltransferase (Gpam)
3. LysoPA(a-25:0/0:0) + Stearoyl-CoA => Coenzyme A + PA(a-25:0/18:0); catalyst: 1-Acyl-sn-glycerol-3-phosphate acyltransferase (Agpat2)
4. PA(a-25:0/18:0) + Water => DG(a-25:0/18:0/0:0) + Phosphate; catalyst: Phosphatidate phosphatase (Lpin1)
5. DG(a-25:0/18:0/0:0) + Anteisoheneicosanoyl-CoA => TG(a-25:0/18:0/a-21:0) + Coenzyme A; catalyst: Diacylglycerol O-acyltransferase

Proteins:
Glycerol-3-phosphate dehydrogenase [NAD(+)], cytoplasmic (Gpd1, P13707)

Metabolites:
Anteisoheneicosanoyl-CoA; Anteisopentacosanoyl-CoA; Coenzyme A; DG(a-25:0/18:0/0:0); Dihydroxyacetone phosphate; Glycerol 3-phosphate; Hydrogen Ion; LysoPA(a-25:0/0:0); NAD; NADH; PA(a-25:0/18:0); Phosphate; Stearoyl-CoA; TG(a-25:0/18:0/a-21:0); Water

References:
PMID 3027100, PMID 3755721, PMID 3015943, PMID 1721057, PMID 16682971, PMID 16141072, PMID 9299423, PMID 14656967, PMID 15367102, PMID 11792863, PMID 11138012, PMID 9789033